A KEGG organism pathway
Organism: Escherichia coli O127:H6 E2348/69 (EPEC) (Prokaryotes > Bacteria > Enterobacteria > Escherichia)
The steps and any description are KEGG's general ones. This genome's genes are matched to them by orthology.

Interactions and regulation (reference wiring, genes placed by orthology):
- Key: -> activation, -| inhibition, => induced expression, =| repressed expression, --- binding, -+- dissociation, ..> indirect effect, -/- lost interaction, ... state change.
- crr -> cyaA
- cyaA is linked to crp via 3',5'-Cyclic AMP
- crp => flhD; flhC
- crp -| luxS (indirect effect)
- luxS is linked to R-THMF (relation type not given)
- dksA -| the complex of flhD + flhC (indirect effect)
- the complex of flhD + flhC => flgM; fliA; fliZ
- fliA => yhjH
- yhjH is linked to ycgR and gmr via 3',5'-Cyclic diGMP
- gmr -| mlrA
- mlrA => csgD
- csgD => csgB; csgA; csgC; yoaD; adrA
- adrA is linked to bcsA via 3',5'-Cyclic diGMP
- yoaD is linked to bcsA via 3',5'-Cyclic diGMP
- flgM -| fliA
- Guanosine 3'-diphosphate 5'-triphosphate/Guanosine 3',5'-bis(diphosphate) -| the complex of flhD + flhC (indirect effect)
- barA -> uvrY (phosphorylation)
- uvrY => csrB; csrC
- csrB -| csrA
- csrA =| glgC; glgA; glgP/malP
- csrA => flhD; flhC
- csrC -| csrA
- sdiA => uvrY
- arcB -> arcA (phosphorylation)
- arcA =| ryhA
- ryhA =| flhD; flhC
- rcsC -> rcsD (phosphorylation)
- rcsD -> rcsB (phosphorylation)
- Glycine is linked to gcvA (relation type not given)
- gcvA -| gcvR
- gcvR => gcvB
- gcvB -| csgD (indirect effect)
- envZ -> ompR (phosphorylation)
- ompR => omrA/omrB
- omrA/omrB =| csgD
- 3',5'-Cyclic AMP is linked to crp (relation type not given)
- crp => isrA
- isrA =| csgD
- the complex of rcsB + rcsA => rprA
- rprA =| csgD

Genes:
- crr (E2348C_2603): glucose-specific enzyme IIA component of PTS [K02777; EC 2.7.1.-]
- cyaA (E2348C_4104): adenylate cyclase [K05851; EC 4.6.1.1]
- crp (E2348C_3607): DNA-binding transcriptional dual regulator [K10914]
- flhD (E2348C_2015): DNA-binding transcriptional dual regulator with FlhC [K02403]
- flhC (E2348C_2014): DNA-binding transcriptional dual regulator with FlhD [K02402]
- flgM (E2348C_1161): anti-sigma factor for FliA (sigma 28) [K02398]
- fliA (E2348C_2040): RNA polymerase, sigma 28 (sigma F) factor [K02405]
- fliZ (E2348C_2039): predicted regulator of FliA activity [K02425]
- dksA (E2348C_0148): DNA-binding transcriptional regulator of rRNA transcription, DnaK suppressor protein [K06204]
- yhjH (E2348C_3767): EAL domain containing protein involved inflagellar function [K21086; EC 3.1.4.52]
- ycgR (E2348C_1313): protein involved in flagellar function [K21087]
- gmr (E2348C_1478): modulator of Rnase II stability [K14051; EC 3.1.4.52]
- mlrA (E2348C_2273): DNA-binding transcriptional regulator [K21089]
- csgD (E2348C_1130): DNA-binding transcriptional activator in two-component regulatory system [K04333]
- csgB (E2348C_1132): curlin nucleator protein, minor subunit in curli complex [K04335]
- csgA (E2348C_1133): cryptic curlin major subunit [K04334]
- csgC (E2348C_1134): predicted curli production protein [K04336]
- adrA (E2348C_0321): predicted diguanylate cyclase [K18968; EC 2.7.7.65]
- yoaD (E2348C_1938): predicted phosphodiesterase [K21090; EC 3.1.4.52]
- bcsA (E2348C_3775): cellulose synthase, catalytic subunit [K00694; EC 2.4.1.12]
- luxS (E2348C_2955): S-ribosylhomocysteinase [K07173; EC 4.4.1.21]
- gfcE (E2348C_0968): predicted exopolysaccharide export protein [K01991]
- wza (E2348C_2204): lipoprotein required for capsular polysaccharide translocation through the outer membrane [K01991]
- sdiA (E2348C_2034): DNA-binding transcriptional activator [K07782]
- barA (E2348C_3053): hybrid sensory histidine kinase, in two-component regulatory system with UvrY [K07678; EC 2.7.13.3]
- uvrY (E2348C_2032): DNA-binding response regulator UvrY in two-component regulatory system with BarA [K07689]
- csrB (E2348C_ncR_45): CsrA-binding sRNA, antagonizing CsrA regulation; blocks the CsrA binding of glgC mRNA [K18515]
- csrC (E2348C_ncR_67): CsrC sRNA sequesters CsrA, a carbon fluxregulator; also affects biofilms and motilty [K18516]
- csrA (E2348C_2959): pleiotropic regulatory protein for carbon source metabolism [K03563]
- glgC (E2348C_3676): glucose-1-phosphate adenylyltransferase GlgC [K00975; EC 2.7.7.27]
- glgA (E2348C_3675): glycogen synthase [K00703; EC 2.4.1.21]
- glgP (E2348C_3674): glycogen phosphorylase [K00688; EC 2.4.1.1]
- malP (E2348C_3662): maltodextrin phosphorylase [K00688; EC 2.4.1.1]
- oxyR (E2348C_4275): DNA-binding transcriptional dual regulator [K04761]
- arcB (E2348C_3489): hybrid sensory histidine kinase in two-component regulatory system with ArcA [K07648; EC 2.7.13.3]
- arcA (E2348C_4701): DNA-binding response regulator in two-component regulatory system with ArcB or CpxA [K07773]
- ryhA (E2348C_ncR_58): predicted antisense sRNA regulator [K18504]
- dsrA (E2348C_ncR_29): regulatory sRNA that enhances translation of RpoS; component of acid resistance regulatory circuit; also antagonist of H-NS function by decreasing H-NS levels [K18502]
- rcsC (E2348C_2363): hybrid sensory kinase in two-component regulatory system with RcsB and YojN [K07677; EC 2.7.13.3]
- rcsD (E2348C_2361): phosphotransfer intermediate protein in two-component regulatory system with RcsBC [K07676; EC 2.7.13.3]
- rcsB (E2348C_2362): DNA-binding response regulator in two-component regulatory system with RcsC and YojN [K07687]
- rcsA (E2348C_2065): DNA-binding transcriptional activator, co-regulator with RcsB [K07781]
- rprA (E2348C_ncR_22): positive regulatory sRNA for RpoS translation; non-essential gene [K18518]
- gcvA (E2348C_3075): DNA-binding transcriptional dual regulator [K03566]
- gcvR (E2348C_2716): DNA-binding transcriptional repressor, regulatory protein accessory to GcvA [K03567]
- gcvB (E2348C_ncR_46): regulatory sRNA, regulated by gcvA and gcvR [K18521]
- envZ (E2348C_3649): sensory histidine kinase in two-component regulatory system with OmpR [K07638; EC 2.7.13.3]
- ompR (E2348C_3650): DNA-binding response regulator OmpR in two-component regulatory system with EnvZ [K07659]
- omrA (E2348C_ncR_47): sRNA, down regulates OM proteins; positively regulated by OmpR/EnvZ; binds Hfq [K18522]
- omrB (E2348C_ncR_48): sRNA, down regulates OM proteins; positively regulated by OmpR/EnvZ; binds Hfq [K18523]
- isrA (E2348C_ncR_16): sRNA, function unknown [K21091]

This pathway is Biofilm formation - Escherichia coli - Escherichia coli O127:H6 E2348/69 (EPEC).
KEGG pathway ecg02026
Class: Cellular Processes > Cellular community - prokaryotes

Bacteria inhabiting a biofilm are protected from physical stress, antimicrobials, and the host immune system, and thereby cause severe medical, environmental, and technical problems. Biofilm formation in Escherichia coli is regulated by two inversely controlled transcriptional feedforward cascades, the FlhDC/FliA cascade and the sigmaS/MlrA/CsgD cascade, which are active in post-exponentially growing and in stationary phase cells, respectively. Their final outputs, flagella production or the synthesis of the biofilm matrix components curli and cellulose, are mutually exclusive due to complementary sigma factor requirements, the abundant DNA-binding regulator FliZ, and opposite regulation by c-di-GMP. The RNA-binding protein CsrA, a central component of the global regulatory system, inhibits synthesis of the poly-N-acetyl-glucosamine (PGA) exopolysaccharide and glycogen and stimulates the expression of the flagellar master regulator FlhDC. CsrA activity is counteracted by two sRNAs, CsrB and CsrC. The lower figure shows that FlhDC, sigmaS, and CsgD, the transcription factors that control large regulons involved in flagellar and biofilm formation, serve as regulatory hubs for multiple environmental signal integration with a series of sRNAs providing distinct inputs.
